Corynebacterium_ureicelerivorans (opencobra/cobratoolbox): Arginine and Proline Metabolism
Organism: Corynebacterium ureicelerivorans
23 reactions and 25 genes.

1. 1-Pyrroline-4-hydroxy-2-carboxylate aminohydrolase (decyclizing)
   H2O + H+ + 1-Pyrroline-4-hydroxy-2-carboxylate ⇌ Ammonium + 2,5-Dioxopentanoate  (cytosol)
   Genes: g.244935.CDS.1084

2. N-acetylornithine carbamoyltransferase
   Carbamoyl phosphate + N(2)-acetyl-L-ornithine → phosphate + N-Acetyl-L-citrulline  (cytosol)
   Genes: g.244935.CDS.1544

3. acetylornithine transaminase, EC 2.6.1.11
   2-Oxoglutarate + N(2)-acetyl-L-ornithine ⇌ L-glutamate(1-) + 2-acetamido-5-oxopentanoate  (cytosol)
   Genes: g.244935.CDS.1280

4. glutamate 5-kinase, EC 2.7.2.11
   L-glutamate(1-) + ATP → ADP + L-Glutamate 5-phosphate  (cytosol)
   Genes: g.244935.CDS.1934

5. Glutamate-5-semialdehyde dehydrogenase, reversible
   H+ + NADPH + L-Glutamate 5-phosphate ⇌ NADP+ + phosphate + L-Glutamate 5-semialdehyde  (cytosol)
   Genes: g.244935.CDS.1624

6. ornithine transacetylase, EC 2.3.1.35
   L-glutamate(1-) + N(2)-acetyl-L-ornithine ⇌ N-acetyl-L-glutamate(2-) + Ornithine  (cytosol)
   Genes: g.244935.CDS.1198

7. acetylglutamate kinase, EC 2.7.2.8
   ATP + N-acetyl-L-glutamate(2-) → ADP + N-acetyl-L-gamma-glutamyl phosphate(3-)  (cytosol)
   Genes: g.244935.CDS.1476 or g.244935.CDS.1476

8. putative succinylornthine synthesis (hypothetical reaction)
   Ornithine + Succinate → H2O + N2-Succinyl-L-ornithine  (cytosol)

9. N-succinyl-L-ornithine transcarbamylase
   Carbamoyl phosphate + N2-Succinyl-L-ornithine → phosphate + N-succinyl-L-citrulline  (cytosol)

10. N-succinyl-L-citrulline desuccinylase (spontaneous)
   H2O + N-succinyl-L-citrulline → H+ + L-citrulline + Succinate  (cytosol)

11. ornithine cyclodeaminase, EC 4.3.1.12
   Ornithine → Ammonium + L-proline  (cytosol)
   Genes: g.244935.CDS.1133 or g.244935.CDS.1354 or g.244935.CDS.1401

12. L-ProlineNADP+ 5-oxidoreductase
   NADP+ + L-proline ⇌ 2 H+ + NADPH + 1-Pyrroline-5-carboxylate  (cytosol)
   Genes: g.244935.CDS.73

13. L-ProlineNAD+ 5-oxidoreductase, EC 1.5.1.2, 1.5.99.8
   NAD+ + L-proline → 2 H+ + NADH + 1-Pyrroline-5-carboxylate  (cytosol)
   Genes: g.244935.CDS.73

14. allophanate hydrolase, EC 3.5.1.54
   H2O + 3 H+ + Allophanate → 2 Ammonium + 2 CO2  (cytosol)
   Genes: g.244935.CDS.320 and g.244935.CDS.320

15. amidase, EC 3.5.1.4
   H2O + 4-Guanidinobutanamide → Ammonium + 4-Guanidinobutanoate  (cytosol)
   Genes: g.244935.CDS.1800

16. amidase, EC 3.5.1.11, 3.5.1.4
   H2O + 2-Phenylacetamide → Ammonium + phenylacetate  (cytosol)
   Genes: g.244935.CDS.1800

17. amidase, EC 3.5.1.4
   H2O + Acetamide → Ammonium + acetate  (cytosol)
   Genes: g.244935.CDS.1800

18. amidase, EC 3.5.1.4
   H2O + Acrylamide → Ammonium + acrylate  (cytosol)
   Genes: g.244935.CDS.1800

19. L-erythro-4-Hydroxyglutamate:2-oxoglutarate aminotransferase, EC 2.6.1.23
   2-Oxoglutarate + erythro-4-hydroxy-L-glutamate(1-) → L-glutamate(1-) + 4-hydroxy-2-oxoglutarate(2-)  (cytosol)
   Genes: g.244935.CDS.1038 or g.244935.CDS.1293 or g.244935.CDS.1090

20. gamma-glutamyl-gamma aminobutyric acid dehydrogenase, EC 1.2.1.-
   H2O + NADP+ + gamma-glutamyl-gamma-butyraldehyde ⇌ 2 H+ + NADPH + gamma-glutamyl-gamma aminobutyric acid  (cytosol)
   Genes: g.244935.CDS.584

21. Gamma-glutamyl-gamma aminobutyric acid dehydrogenase, NAD
   H2O + NAD+ + gamma-glutamyl-gamma-butyraldehyde ⇌ 2 H+ + NADH + gamma-glutamyl-gamma aminobutyric acid  (cytosol)
   Genes: g.244935.CDS.584

22. methylthioadenosine nucleosidase, EC 3.2.2.16, 3.2.2.9
   H2O + 5-Methylthioadenosine → Adenine + 5-Methylthio-D-ribose  (cytosol)
   Genes: g.244935.CDS.1785 and g.244935.CDS.1785

23. urease, EC 3.5.1.5
   H2O + 2 H+ + Urea → 2 Ammonium + CO2  (cytosol)
   Genes: (g.244935.CDS.67 and g.244935.CDS.931 and g.244935.CDS.948) or (g.244935.CDS.12 and g.244935.CDS.823 and g.244935.CDS.140 and g.244935.CDS.376)

Genes: g.244935.CDS.1084, g.244935.CDS.1476, g.244935.CDS.1544, g.244935.CDS.1280, g.244935.CDS.320, g.244935.CDS.1800, g.244935.CDS.1038, g.244935.CDS.1293, g.244935.CDS.1090, g.244935.CDS.1624, g.244935.CDS.584, g.244935.CDS.1934, g.244935.CDS.1785, g.244935.CDS.1133, g.244935.CDS.1354, g.244935.CDS.1401, g.244935.CDS.1198, g.244935.CDS.73, g.244935.CDS.67, g.244935.CDS.931, g.244935.CDS.948, g.244935.CDS.12, g.244935.CDS.823, g.244935.CDS.140, g.244935.CDS.376